Model Exported from COBRA Toolbox (ashi198/GSMM_internship): Exchange and demand reactions
Organism: an organism or community that the file does not name
5 reactions.

Boundary reactions, unknownCompartment1, enters the system: H2O; ATP; NAD+; NADH; NADP+.